Triacylglycerol lipase (SDP1, UniProt Q9LZA6) (part 8 of 8)

Organism: Arabidopsis thaliana

Reactions catalysed:
TG(22:0/18:3(6Z,9Z,12Z)/22:1(13Z)) + Water => Hydrogen Ion + DG(22:0/18:3(6Z,9Z,12Z)/0:0) + Erucic acid
TG(22:0/18:3(9Z,12Z,15Z)/16:0) + Water => Hydrogen Ion + DG(22:0/18:3(9Z,12Z,15Z)/0:0) + Palmitic acid
TG(22:0/18:3(9Z,12Z,15Z)/18:0) + Water => Hydrogen Ion + DG(22:0/18:3(9Z,12Z,15Z)/0:0) + Stearic acid
TG(22:0/18:3(9Z,12Z,15Z)/18:1(9Z)) + Water => Hydrogen Ion + DG(22:0/18:3(9Z,12Z,15Z)/0:0) + Oleic acid
TG(22:0/18:3(9Z,12Z,15Z)/18:1(11Z)) + Water => Hydrogen Ion + DG(22:0/18:3(9Z,12Z,15Z)/0:0) + cis-Vaccenic acid
TG(22:0/18:3(9Z,12Z,15Z)/18:2(9Z,12Z)) + Water => Hydrogen Ion + DG(22:0/18:3(9Z,12Z,15Z)/0:0) + Linoleic acid
TG(22:0/18:3(9Z,12Z,15Z)/18:3(6Z,9Z,12Z)) + Water => Hydrogen Ion + DG(22:0/18:3(9Z,12Z,15Z)/0:0) + γ-Linolenic acid
TG(22:0/18:3(9Z,12Z,15Z)/18:3(9Z,12Z,15Z)) + Water => Hydrogen Ion + DG(22:0/18:3(9Z,12Z,15Z)/0:0) + α-Linolenic acid
TG(22:0/18:3(9Z,12Z,15Z)/20:0) + Water => Hydrogen Ion + DG(22:0/18:3(9Z,12Z,15Z)/0:0) + Arachidic acid
TG(22:0/18:3(9Z,12Z,15Z)/20:1(11Z)) + Water => Hydrogen Ion + DG(22:0/18:3(9Z,12Z,15Z)/0:0) + 11Z-Eicosenoic acid
TG(22:0/18:3(9Z,12Z,15Z)/20:1(13Z)) + Water => Hydrogen Ion + DG(22:0/18:3(9Z,12Z,15Z)/0:0) + Paullinic acid
TG(22:0/18:3(9Z,12Z,15Z)/22:0) + Water => Hydrogen Ion + DG(22:0/18:3(9Z,12Z,15Z)/0:0) + Behenic acid
TG(22:0/18:3(9Z,12Z,15Z)/22:1(13Z)) + Water => Hydrogen Ion + DG(22:0/18:3(9Z,12Z,15Z)/0:0) + Erucic acid
TG(22:0/20:0/16:0) + Water => Hydrogen Ion + DG(22:0/20:0/0:0) + Palmitic acid
TG(22:0/20:0/18:0) + Water => Hydrogen Ion + DG(22:0/20:0/0:0) + Stearic acid
TG(22:0/20:0/18:1(9Z)) + Water => Hydrogen Ion + DG(22:0/20:0/0:0) + Oleic acid
TG(22:0/20:0/18:1(11Z)) + Water => Hydrogen Ion + DG(22:0/20:0/0:0) + cis-Vaccenic acid
TG(22:0/20:0/18:2(9Z,12Z)) + Water => Hydrogen Ion + DG(22:0/20:0/0:0) + Linoleic acid
TG(22:0/20:0/18:3(6Z,9Z,12Z)) + Water => Hydrogen Ion + DG(22:0/20:0/0:0) + γ-Linolenic acid
TG(22:0/20:0/18:3(9Z,12Z,15Z)) + Water => Hydrogen Ion + DG(22:0/20:0/0:0) + α-Linolenic acid
TG(22:0/20:0/20:0) + Water => Hydrogen Ion + DG(22:0/20:0/0:0) + Arachidic acid
TG(22:0/20:0/20:1(11Z)) + Water => Hydrogen Ion + DG(22:0/20:0/0:0) + 11Z-Eicosenoic acid
TG(22:0/20:0/20:1(13Z)) + Water => Hydrogen Ion + DG(22:0/20:0/0:0) + Paullinic acid
TG(22:0/20:0/22:0) + Water => Hydrogen Ion + DG(22:0/20:0/0:0) + Behenic acid
TG(22:0/20:0/22:1(13Z)) + Water => Hydrogen Ion + DG(22:0/20:0/0:0) + Erucic acid
TG(22:0/20:1(11Z)/16:0) + Water => Hydrogen Ion + DG(22:0/20:1(11Z)/0:0) + Palmitic acid
TG(22:0/20:1(11Z)/18:0) + Water => Hydrogen Ion + DG(22:0/20:1(11Z)/0:0) + Stearic acid
TG(22:0/20:1(11Z)/18:1(9Z)) + Water => Hydrogen Ion + DG(22:0/20:1(11Z)/0:0) + Oleic acid
TG(22:0/20:1(11Z)/18:1(11Z)) + Water => Hydrogen Ion + DG(22:0/20:1(11Z)/0:0) + cis-Vaccenic acid
TG(22:0/20:1(11Z)/18:2(9Z,12Z)) + Water => Hydrogen Ion + DG(22:0/20:1(11Z)/0:0) + Linoleic acid
TG(22:0/20:1(11Z)/18:3(6Z,9Z,12Z)) + Water => Hydrogen Ion + DG(22:0/20:1(11Z)/0:0) + γ-Linolenic acid
TG(22:0/20:1(11Z)/18:3(9Z,12Z,15Z)) + Water => Hydrogen Ion + DG(22:0/20:1(11Z)/0:0) + α-Linolenic acid
TG(22:0/20:1(11Z)/20:0) + Water => Hydrogen Ion + DG(22:0/20:1(11Z)/0:0) + Arachidic acid
TG(22:0/20:1(11Z)/20:1(11Z)) + Water => Hydrogen Ion + DG(22:0/20:1(11Z)/0:0) + 11Z-Eicosenoic acid
TG(22:0/20:1(11Z)/20:1(13Z)) + Water => Hydrogen Ion + DG(22:0/20:1(11Z)/0:0) + Paullinic acid
TG(22:0/20:1(11Z)/22:0) + Water => Hydrogen Ion + DG(22:0/20:1(11Z)/0:0) + Behenic acid
TG(22:0/20:1(11Z)/22:1(13Z)) + Water => Hydrogen Ion + DG(22:0/20:1(11Z)/0:0) + Erucic acid
TG(22:0/20:1(13Z)/16:0) + Water => Hydrogen Ion + DG(22:0/20:1(13Z)/0:0) + Palmitic acid
TG(22:0/20:1(13Z)/18:0) + Water => Hydrogen Ion + DG(22:0/20:1(13Z)/0:0) + Stearic acid
TG(22:0/20:1(13Z)/18:1(9Z)) + Water => Hydrogen Ion + DG(22:0/20:1(13Z)/0:0) + Oleic acid
TG(22:0/20:1(13Z)/18:1(11Z)) + Water => Hydrogen Ion + DG(22:0/20:1(13Z)/0:0) + cis-Vaccenic acid
TG(22:0/20:1(13Z)/18:2(9Z,12Z)) + Water => Hydrogen Ion + DG(22:0/20:1(13Z)/0:0) + Linoleic acid
TG(22:0/20:1(13Z)/18:3(6Z,9Z,12Z)) + Water => Hydrogen Ion + DG(22:0/20:1(13Z)/0:0) + γ-Linolenic acid
TG(22:0/20:1(13Z)/18:3(9Z,12Z,15Z)) + Water => Hydrogen Ion + DG(22:0/20:1(13Z)/0:0) + α-Linolenic acid
TG(22:0/20:1(13Z)/20:0) + Water => Hydrogen Ion + DG(22:0/20:1(13Z)/0:0) + Arachidic acid
TG(22:0/20:1(13Z)/20:1(11Z)) + Water => Hydrogen Ion + DG(22:0/20:1(13Z)/0:0) + 11Z-Eicosenoic acid
TG(22:0/20:1(13Z)/20:1(13Z)) + Water => Hydrogen Ion + DG(22:0/20:1(13Z)/0:0) + Paullinic acid
TG(22:0/20:1(13Z)/22:0) + Water => Hydrogen Ion + DG(22:0/20:1(13Z)/0:0) + Behenic acid
TG(22:0/20:1(13Z)/22:1(13Z)) + Water => Hydrogen Ion + DG(22:0/20:1(13Z)/0:0) + Erucic acid
TG(22:0/22:0/16:0) + Water => Hydrogen Ion + DG(22:0/22:0/0:0) + Palmitic acid
TG(22:0/22:0/18:0) + Water => Hydrogen Ion + DG(22:0/22:0/0:0) + Stearic acid
TG(22:0/22:0/18:1(9Z)) + Water => Hydrogen Ion + DG(22:0/22:0/0:0) + Oleic acid
TG(22:0/22:0/18:1(11Z)) + Water => Hydrogen Ion + DG(22:0/22:0/0:0) + cis-Vaccenic acid
TG(22:0/22:0/18:2(9Z,12Z)) + Water => Hydrogen Ion + DG(22:0/22:0/0:0) + Linoleic acid
TG(22:0/22:0/18:3(6Z,9Z,12Z)) + Water => Hydrogen Ion + DG(22:0/22:0/0:0) + γ-Linolenic acid
TG(22:0/22:0/18:3(9Z,12Z,15Z)) + Water => Hydrogen Ion + DG(22:0/22:0/0:0) + α-Linolenic acid
TG(22:0/22:0/20:0) + Water => Hydrogen Ion + DG(22:0/22:0/0:0) + Arachidic acid
TG(22:0/22:0/20:1(11Z)) + Water => Hydrogen Ion + DG(22:0/22:0/0:0) + 11Z-Eicosenoic acid
TG(22:0/22:0/20:1(13Z)) + Water => Hydrogen Ion + DG(22:0/22:0/0:0) + Paullinic acid
TG(22:0/22:0/22:0) + Water => Hydrogen Ion + DG(22:0/22:0/0:0) + Behenic acid
TG(22:0/22:0/22:1(13Z)) + Water => Hydrogen Ion + DG(22:0/22:0/0:0) + Erucic acid
TG(22:0/22:1(13Z)/16:0) + Water => Hydrogen Ion + DG(22:0/22:1(13Z)/0:0) + Palmitic acid
TG(22:0/22:1(13Z)/18:0) + Water => Hydrogen Ion + DG(22:0/22:1(13Z)/0:0) + Stearic acid
TG(22:0/22:1(13Z)/18:1(9Z)) + Water => Hydrogen Ion + DG(22:0/22:1(13Z)/0:0) + Oleic acid
TG(22:0/22:1(13Z)/18:1(11Z)) + Water => Hydrogen Ion + DG(22:0/22:1(13Z)/0:0) + cis-Vaccenic acid
TG(22:0/22:1(13Z)/18:2(9Z,12Z)) + Water => Hydrogen Ion + DG(22:0/22:1(13Z)/0:0) + Linoleic acid
TG(22:0/22:1(13Z)/18:3(6Z,9Z,12Z)) + Water => Hydrogen Ion + DG(22:0/22:1(13Z)/0:0) + γ-Linolenic acid
TG(22:0/22:1(13Z)/18:3(9Z,12Z,15Z)) + Water => Hydrogen Ion + DG(22:0/22:1(13Z)/0:0) + α-Linolenic acid
TG(22:0/22:1(13Z)/20:0) + Water => Hydrogen Ion + DG(22:0/22:1(13Z)/0:0) + Arachidic acid
TG(22:0/22:1(13Z)/20:1(11Z)) + Water => Hydrogen Ion + DG(22:0/22:1(13Z)/0:0) + 11Z-Eicosenoic acid
TG(22:0/22:1(13Z)/20:1(13Z)) + Water => Hydrogen Ion + DG(22:0/22:1(13Z)/0:0) + Paullinic acid
TG(22:0/22:1(13Z)/22:0) + Water => Hydrogen Ion + DG(22:0/22:1(13Z)/0:0) + Behenic acid
TG(22:0/22:1(13Z)/22:1(13Z)) + Water => Hydrogen Ion + DG(22:0/22:1(13Z)/0:0) + Erucic acid
TG(22:1(13Z)/16:0/16:0) + Water => Hydrogen Ion + DG(22:1(13Z)/16:0/0:0) + Palmitic acid
TG(22:1(13Z)/16:0/18:0) + Water => Hydrogen Ion + DG(22:1(13Z)/16:0/0:0) + Stearic acid
TG(22:1(13Z)/16:0/18:1(9Z)) + Water => Hydrogen Ion + DG(22:1(13Z)/16:0/0:0) + Oleic acid
TG(22:1(13Z)/16:0/18:1(11Z)) + Water => Hydrogen Ion + DG(22:1(13Z)/16:0/0:0) + cis-Vaccenic acid
TG(22:1(13Z)/16:0/18:2(9Z,12Z)) + Water => Hydrogen Ion + DG(22:1(13Z)/16:0/0:0) + Linoleic acid
TG(22:1(13Z)/16:0/18:3(6Z,9Z,12Z)) + Water => Hydrogen Ion + DG(22:1(13Z)/16:0/0:0) + γ-Linolenic acid
TG(22:1(13Z)/16:0/18:3(9Z,12Z,15Z)) + Water => Hydrogen Ion + DG(22:1(13Z)/16:0/0:0) + α-Linolenic acid
TG(22:1(13Z)/16:0/20:0) + Water => Hydrogen Ion + DG(22:1(13Z)/16:0/0:0) + Arachidic acid
TG(22:1(13Z)/16:0/20:1(11Z)) + Water => Hydrogen Ion + DG(22:1(13Z)/16:0/0:0) + 11Z-Eicosenoic acid
TG(22:1(13Z)/16:0/20:1(13Z)) + Water => Hydrogen Ion + DG(22:1(13Z)/16:0/0:0) + Paullinic acid
TG(22:1(13Z)/16:0/22:0) + Water => Hydrogen Ion + DG(22:1(13Z)/16:0/0:0) + Behenic acid
TG(22:1(13Z)/16:0/22:1(13Z)) + Water => Hydrogen Ion + DG(22:1(13Z)/16:0/0:0) + Erucic acid
TG(22:1(13Z)/18:0/16:0) + Water => Hydrogen Ion + DG(22:1(13Z)/18:0/0:0) + Palmitic acid
TG(22:1(13Z)/18:0/18:0) + Water => Hydrogen Ion + DG(22:1(13Z)/18:0/0:0) + Stearic acid
TG(22:1(13Z)/18:0/18:1(9Z)) + Water => Hydrogen Ion + DG(22:1(13Z)/18:0/0:0) + Oleic acid
TG(22:1(13Z)/18:0/18:1(11Z)) + Water => Hydrogen Ion + DG(22:1(13Z)/18:0/0:0) + cis-Vaccenic acid
TG(22:1(13Z)/18:0/18:2(9Z,12Z)) + Water => Hydrogen Ion + DG(22:1(13Z)/18:0/0:0) + Linoleic acid
TG(22:1(13Z)/18:0/18:3(6Z,9Z,12Z)) + Water => Hydrogen Ion + DG(22:1(13Z)/18:0/0:0) + γ-Linolenic acid
TG(22:1(13Z)/18:0/18:3(9Z,12Z,15Z)) + Water => Hydrogen Ion + DG(22:1(13Z)/18:0/0:0) + α-Linolenic acid
TG(22:1(13Z)/18:0/20:0) + Water => Hydrogen Ion + DG(22:1(13Z)/18:0/0:0) + Arachidic acid
TG(22:1(13Z)/18:0/20:1(11Z)) + Water => Hydrogen Ion + DG(22:1(13Z)/18:0/0:0) + 11Z-Eicosenoic acid
TG(22:1(13Z)/18:0/20:1(13Z)) + Water => Hydrogen Ion + DG(22:1(13Z)/18:0/0:0) + Paullinic acid
TG(22:1(13Z)/18:0/22:0) + Water => Hydrogen Ion + DG(22:1(13Z)/18:0/0:0) + Behenic acid
TG(22:1(13Z)/18:0/22:1(13Z)) + Water => Hydrogen Ion + DG(22:1(13Z)/18:0/0:0) + Erucic acid
TG(22:1(13Z)/18:1(9Z)/16:0) + Water => Hydrogen Ion + DG(22:1(13Z)/18:1(9Z)/0:0) + Palmitic acid
TG(22:1(13Z)/18:1(9Z)/18:0) + Water => Hydrogen Ion + DG(22:1(13Z)/18:1(9Z)/0:0) + Stearic acid
TG(22:1(13Z)/18:1(9Z)/18:1(9Z)) + Water => Hydrogen Ion + DG(22:1(13Z)/18:1(9Z)/0:0) + Oleic acid
TG(22:1(13Z)/18:1(9Z)/18:1(11Z)) + Water => Hydrogen Ion + DG(22:1(13Z)/18:1(9Z)/0:0) + cis-Vaccenic acid
TG(22:1(13Z)/18:1(9Z)/18:2(9Z,12Z)) + Water => Hydrogen Ion + DG(22:1(13Z)/18:1(9Z)/0:0) + Linoleic acid
TG(22:1(13Z)/18:1(9Z)/18:3(6Z,9Z,12Z)) + Water => Hydrogen Ion + DG(22:1(13Z)/18:1(9Z)/0:0) + γ-Linolenic acid
TG(22:1(13Z)/18:1(9Z)/18:3(9Z,12Z,15Z)) + Water => Hydrogen Ion + DG(22:1(13Z)/18:1(9Z)/0:0) + α-Linolenic acid
TG(22:1(13Z)/18:1(9Z)/20:0) + Water => Hydrogen Ion + DG(22:1(13Z)/18:1(9Z)/0:0) + Arachidic acid
TG(22:1(13Z)/18:1(9Z)/20:1(11Z)) + Water => Hydrogen Ion + DG(22:1(13Z)/18:1(9Z)/0:0) + 11Z-Eicosenoic acid
TG(22:1(13Z)/18:1(9Z)/22:0) + Water => Hydrogen Ion + DG(22:1(13Z)/18:1(9Z)/0:0) + Behenic acid
TG(22:1(13Z)/18:1(9Z)/22:1(13Z)) + Water => Hydrogen Ion + DG(22:1(13Z)/18:1(9Z)/0:0) + Erucic acid
TG(22:1(13Z)/18:1(11Z)/16:0) + Water => Hydrogen Ion + DG(22:1(13Z)/18:1(11Z)/0:0) + Palmitic acid
TG(22:1(13Z)/18:1(11Z)/18:0) + Water => Hydrogen Ion + DG(22:1(13Z)/18:1(11Z)/0:0) + Stearic acid
TG(22:1(13Z)/18:1(11Z)/18:1(9Z)) + Water => Hydrogen Ion + DG(22:1(13Z)/18:1(11Z)/0:0) + Oleic acid
TG(22:1(13Z)/18:1(11Z)/18:1(11Z)) + Water => Hydrogen Ion + DG(22:1(13Z)/18:1(11Z)/0:0) + cis-Vaccenic acid
TG(22:1(13Z)/18:1(11Z)/18:2(9Z,12Z)) + Water => Hydrogen Ion + DG(22:1(13Z)/18:1(11Z)/0:0) + Linoleic acid
TG(22:1(13Z)/18:1(11Z)/18:3(6Z,9Z,12Z)) + Water => Hydrogen Ion + DG(22:1(13Z)/18:1(11Z)/0:0) + γ-Linolenic acid
TG(22:1(13Z)/18:1(11Z)/18:3(9Z,12Z,15Z)) + Water => Hydrogen Ion + DG(22:1(13Z)/18:1(11Z)/0:0) + α-Linolenic acid
TG(22:1(13Z)/18:1(11Z)/20:0) + Water => Hydrogen Ion + DG(22:1(13Z)/18:1(11Z)/0:0) + Arachidic acid
TG(22:1(13Z)/18:1(11Z)/20:1(11Z)) + Water => Hydrogen Ion + DG(22:1(13Z)/18:1(11Z)/0:0) + 11Z-Eicosenoic acid
TG(22:1(13Z)/18:1(11Z)/20:1(13Z)) + Water => Hydrogen Ion + DG(22:1(13Z)/18:1(11Z)/0:0) + Paullinic acid
TG(22:1(13Z)/18:1(11Z)/22:0) + Water => Hydrogen Ion + DG(22:1(13Z)/18:1(11Z)/0:0) + Behenic acid
TG(22:1(13Z)/18:1(11Z)/22:1(13Z)) + Water => Hydrogen Ion + DG(22:1(13Z)/18:1(11Z)/0:0) + Erucic acid
TG(22:1(13Z)/18:2(9Z,12Z)/16:0) + Water => Hydrogen Ion + DG(22:1(13Z)/18:2(9Z,12Z)/0:0) + Palmitic acid
TG(22:1(13Z)/18:2(9Z,12Z)/18:0) + Water => Hydrogen Ion + DG(22:1(13Z)/18:2(9Z,12Z)/0:0) + Stearic acid
TG(22:1(13Z)/18:2(9Z,12Z)/18:1(9Z)) + Water => Hydrogen Ion + DG(22:1(13Z)/18:2(9Z,12Z)/0:0) + Oleic acid
TG(22:1(13Z)/18:2(9Z,12Z)/18:1(11Z)) + Water => Hydrogen Ion + DG(22:1(13Z)/18:2(9Z,12Z)/0:0) + cis-Vaccenic acid
TG(22:1(13Z)/18:2(9Z,12Z)/18:2(9Z,12Z)) + Water => Hydrogen Ion + DG(22:1(13Z)/18:2(9Z,12Z)/0:0) + Linoleic acid
TG(22:1(13Z)/18:2(9Z,12Z)/18:3(6Z,9Z,12Z)) + Water => Hydrogen Ion + DG(22:1(13Z)/18:2(9Z,12Z)/0:0) + γ-Linolenic acid
TG(22:1(13Z)/18:2(9Z,12Z)/18:3(9Z,12Z,15Z)) + Water => Hydrogen Ion + DG(22:1(13Z)/18:2(9Z,12Z)/0:0) + α-Linolenic acid
TG(22:1(13Z)/18:2(9Z,12Z)/20:0) + Water => Hydrogen Ion + DG(22:1(13Z)/18:2(9Z,12Z)/0:0) + Arachidic acid
TG(22:1(13Z)/18:2(9Z,12Z)/20:1(11Z)) + Water => Hydrogen Ion + DG(22:1(13Z)/18:2(9Z,12Z)/0:0) + 11Z-Eicosenoic acid
TG(22:1(13Z)/18:2(9Z,12Z)/20:1(13Z)) + Water => Hydrogen Ion + DG(22:1(13Z)/18:2(9Z,12Z)/0:0) + Paullinic acid
TG(22:1(13Z)/18:2(9Z,12Z)/22:0) + Water => Hydrogen Ion + DG(22:1(13Z)/18:2(9Z,12Z)/0:0) + Behenic acid
TG(22:1(13Z)/18:2(9Z,12Z)/22:1(13Z)) + Water => Hydrogen Ion + DG(22:1(13Z)/18:2(9Z,12Z)/0:0) + Erucic acid
TG(22:1(13Z)/18:3(6Z,9Z,12Z)/16:0) + Water => Hydrogen Ion + DG(22:1(13Z)/18:3(6Z,9Z,12Z)/0:0) + Palmitic acid
TG(22:1(13Z)/18:3(6Z,9Z,12Z)/18:0) + Water => Hydrogen Ion + DG(22:1(13Z)/18:3(6Z,9Z,12Z)/0:0) + Stearic acid
TG(22:1(13Z)/18:3(6Z,9Z,12Z)/18:1(9Z)) + Water => Hydrogen Ion + DG(22:1(13Z)/18:3(6Z,9Z,12Z)/0:0) + Oleic acid
TG(22:1(13Z)/18:3(6Z,9Z,12Z)/18:1(11Z)) + Water => Hydrogen Ion + DG(22:1(13Z)/18:3(6Z,9Z,12Z)/0:0) + cis-Vaccenic acid
TG(22:1(13Z)/18:3(6Z,9Z,12Z)/18:2(9Z,12Z)) + Water => Hydrogen Ion + DG(22:1(13Z)/18:3(6Z,9Z,12Z)/0:0) + Linoleic acid
TG(22:1(13Z)/18:3(6Z,9Z,12Z)/18:3(6Z,9Z,12Z)) + Water => Hydrogen Ion + DG(22:1(13Z)/18:3(6Z,9Z,12Z)/0:0) + γ-Linolenic acid
TG(22:1(13Z)/18:3(6Z,9Z,12Z)/18:3(9Z,12Z,15Z)) + Water => Hydrogen Ion + DG(22:1(13Z)/18:3(6Z,9Z,12Z)/0:0) + α-Linolenic acid
TG(22:1(13Z)/18:3(6Z,9Z,12Z)/20:0) + Water => Hydrogen Ion + DG(22:1(13Z)/18:3(6Z,9Z,12Z)/0:0) + Arachidic acid
TG(22:1(13Z)/18:3(6Z,9Z,12Z)/20:1(11Z)) + Water => Hydrogen Ion + DG(22:1(13Z)/18:3(6Z,9Z,12Z)/0:0) + 11Z-Eicosenoic acid
TG(22:1(13Z)/18:3(6Z,9Z,12Z)/20:1(13Z)) + Water => Hydrogen Ion + DG(22:1(13Z)/18:3(6Z,9Z,12Z)/0:0) + Paullinic acid
TG(22:1(13Z)/18:3(6Z,9Z,12Z)/22:0) + Water => Hydrogen Ion + DG(22:1(13Z)/18:3(6Z,9Z,12Z)/0:0) + Behenic acid
TG(22:1(13Z)/18:3(6Z,9Z,12Z)/22:1(13Z)) + Water => Hydrogen Ion + DG(22:1(13Z)/18:3(6Z,9Z,12Z)/0:0) + Erucic acid
TG(22:1(13Z)/18:3(9Z,12Z,15Z)/16:0) + Water => Hydrogen Ion + DG(22:1(13Z)/18:3(9Z,12Z,15Z)/0:0) + Palmitic acid
TG(22:1(13Z)/18:3(9Z,12Z,15Z)/18:0) + Water => Hydrogen Ion + DG(22:1(13Z)/18:3(9Z,12Z,15Z)/0:0) + Stearic acid
TG(22:1(13Z)/18:3(9Z,12Z,15Z)/18:1(9Z)) + Water => Hydrogen Ion + DG(22:1(13Z)/18:3(9Z,12Z,15Z)/0:0) + Oleic acid
TG(22:1(13Z)/18:3(9Z,12Z,15Z)/18:1(11Z)) + Water => Hydrogen Ion + DG(22:1(13Z)/18:3(9Z,12Z,15Z)/0:0) + cis-Vaccenic acid
TG(22:1(13Z)/18:3(9Z,12Z,15Z)/18:2(9Z,12Z)) + Water => Hydrogen Ion + DG(22:1(13Z)/18:3(9Z,12Z,15Z)/0:0) + Linoleic acid
TG(22:1(13Z)/18:3(9Z,12Z,15Z)/18:3(6Z,9Z,12Z)) + Water => Hydrogen Ion + DG(22:1(13Z)/18:3(9Z,12Z,15Z)/0:0) + γ-Linolenic acid
TG(22:1(13Z)/18:3(9Z,12Z,15Z)/18:3(9Z,12Z,15Z)) + Water => Hydrogen Ion + DG(22:1(13Z)/18:3(9Z,12Z,15Z)/0:0) + α-Linolenic acid
TG(22:1(13Z)/18:3(9Z,12Z,15Z)/20:0) + Water => Hydrogen Ion + DG(22:1(13Z)/18:3(9Z,12Z,15Z)/0:0) + Arachidic acid
TG(22:1(13Z)/18:3(9Z,12Z,15Z)/20:1(11Z)) + Water => Hydrogen Ion + DG(22:1(13Z)/18:3(9Z,12Z,15Z)/0:0) + 11Z-Eicosenoic acid
TG(22:1(13Z)/18:3(9Z,12Z,15Z)/20:1(13Z)) + Water => Hydrogen Ion + DG(22:1(13Z)/18:3(9Z,12Z,15Z)/0:0) + Paullinic acid
TG(22:1(13Z)/18:3(9Z,12Z,15Z)/22:0) + Water => Hydrogen Ion + DG(22:1(13Z)/18:3(9Z,12Z,15Z)/0:0) + Behenic acid
TG(22:1(13Z)/18:3(9Z,12Z,15Z)/22:1(13Z)) + Water => Hydrogen Ion + DG(22:1(13Z)/18:3(9Z,12Z,15Z)/0:0) + Erucic acid
TG(22:1(13Z)/20:0/16:0) + Water => Hydrogen Ion + DG(22:1(13Z)/20:0/0:0) + Palmitic acid
TG(22:1(13Z)/20:0/18:0) + Water => Hydrogen Ion + DG(22:1(13Z)/20:0/0:0) + Stearic acid
TG(22:1(13Z)/20:0/18:1(9Z)) + Water => Hydrogen Ion + DG(22:1(13Z)/20:0/0:0) + Oleic acid
TG(22:1(13Z)/20:0/18:1(11Z)) + Water => Hydrogen Ion + DG(22:1(13Z)/20:0/0:0) + cis-Vaccenic acid
TG(22:1(13Z)/20:0/18:2(9Z,12Z)) + Water => Hydrogen Ion + DG(22:1(13Z)/20:0/0:0) + Linoleic acid
TG(22:1(13Z)/20:0/18:3(6Z,9Z,12Z)) + Water => Hydrogen Ion + DG(22:1(13Z)/20:0/0:0) + γ-Linolenic acid
TG(22:1(13Z)/20:0/18:3(9Z,12Z,15Z)) + Water => Hydrogen Ion + DG(22:1(13Z)/20:0/0:0) + α-Linolenic acid
TG(22:1(13Z)/20:0/20:0) + Water => Hydrogen Ion + DG(22:1(13Z)/20:0/0:0) + Arachidic acid
TG(22:1(13Z)/20:0/20:1(11Z)) + Water => Hydrogen Ion + DG(22:1(13Z)/20:0/0:0) + 11Z-Eicosenoic acid
TG(22:1(13Z)/20:0/20:1(13Z)) + Water => Hydrogen Ion + DG(22:1(13Z)/20:0/0:0) + Paullinic acid
TG(22:1(13Z)/20:0/22:0) + Water => Hydrogen Ion + DG(22:1(13Z)/20:0/0:0) + Behenic acid
TG(22:1(13Z)/20:0/22:1(13Z)) + Water => Hydrogen Ion + DG(22:1(13Z)/20:0/0:0) + Erucic acid
TG(22:1(13Z)/20:1(11Z)/16:0) + Water => Hydrogen Ion + DG(22:1(13Z)/20:1(11Z)/0:0) + Palmitic acid
TG(22:1(13Z)/20:1(11Z)/18:0) + Water => Hydrogen Ion + DG(22:1(13Z)/20:1(11Z)/0:0) + Stearic acid
TG(22:1(13Z)/20:1(11Z)/18:1(9Z)) + Water => Hydrogen Ion + DG(22:1(13Z)/20:1(11Z)/0:0) + Oleic acid
TG(22:1(13Z)/20:1(11Z)/18:1(11Z)) + Water => Hydrogen Ion + DG(22:1(13Z)/20:1(11Z)/0:0) + cis-Vaccenic acid
TG(22:1(13Z)/20:1(11Z)/18:2(9Z,12Z)) + Water => Hydrogen Ion + DG(22:1(13Z)/20:1(11Z)/0:0) + Linoleic acid
TG(22:1(13Z)/20:1(11Z)/18:3(6Z,9Z,12Z)) + Water => Hydrogen Ion + DG(22:1(13Z)/20:1(11Z)/0:0) + γ-Linolenic acid
TG(22:1(13Z)/20:1(11Z)/18:3(9Z,12Z,15Z)) + Water => Hydrogen Ion + DG(22:1(13Z)/20:1(11Z)/0:0) + α-Linolenic acid
TG(22:1(13Z)/20:1(11Z)/20:0) + Water => Hydrogen Ion + DG(22:1(13Z)/20:1(11Z)/0:0) + Arachidic acid
TG(22:1(13Z)/20:1(11Z)/20:1(11Z)) + Water => Hydrogen Ion + DG(22:1(13Z)/20:1(11Z)/0:0) + 11Z-Eicosenoic acid
TG(22:1(13Z)/20:1(11Z)/20:1(13Z)) + Water => Hydrogen Ion + DG(22:1(13Z)/20:1(11Z)/0:0) + Paullinic acid
TG(22:1(13Z)/20:1(11Z)/22:0) + Water => Hydrogen Ion + DG(22:1(13Z)/20:1(11Z)/0:0) + Behenic acid
TG(22:1(13Z)/20:1(11Z)/22:1(13Z)) + Water => Hydrogen Ion + DG(22:1(13Z)/20:1(11Z)/0:0) + Erucic acid
TG(22:1(13Z)/20:1(13Z)/16:0) + Water => Hydrogen Ion + DG(22:1(13Z)/20:1(13Z)/0:0) + Palmitic acid
TG(22:1(13Z)/20:1(13Z)/18:0) + Water => Hydrogen Ion + DG(22:1(13Z)/20:1(13Z)/0:0) + Stearic acid
TG(22:1(13Z)/20:1(13Z)/18:1(9Z)) + Water => Hydrogen Ion + DG(22:1(13Z)/20:1(13Z)/0:0) + Oleic acid
TG(22:1(13Z)/20:1(13Z)/18:1(11Z)) + Water => Hydrogen Ion + DG(22:1(13Z)/20:1(13Z)/0:0) + cis-Vaccenic acid
TG(22:1(13Z)/20:1(13Z)/18:2(9Z,12Z)) + Water => Hydrogen Ion + DG(22:1(13Z)/20:1(13Z)/0:0) + Linoleic acid
TG(22:1(13Z)/20:1(13Z)/18:3(6Z,9Z,12Z)) + Water => Hydrogen Ion + DG(22:1(13Z)/20:1(13Z)/0:0) + γ-Linolenic acid
TG(22:1(13Z)/20:1(13Z)/18:3(9Z,12Z,15Z)) + Water => Hydrogen Ion + DG(22:1(13Z)/20:1(13Z)/0:0) + α-Linolenic acid
TG(22:1(13Z)/20:1(13Z)/20:0) + Water => Hydrogen Ion + DG(22:1(13Z)/20:1(13Z)/0:0) + Arachidic acid
TG(22:1(13Z)/20:1(13Z)/20:1(11Z)) + Water => Hydrogen Ion + DG(22:1(13Z)/20:1(13Z)/0:0) + 11Z-Eicosenoic acid
TG(22:1(13Z)/20:1(13Z)/20:1(13Z)) + Water => Hydrogen Ion + DG(22:1(13Z)/20:1(13Z)/0:0) + Paullinic acid
TG(22:1(13Z)/20:1(13Z)/22:0) + Water => Hydrogen Ion + DG(22:1(13Z)/20:1(13Z)/0:0) + Behenic acid
TG(22:1(13Z)/20:1(13Z)/22:1(13Z)) + Water => Hydrogen Ion + DG(22:1(13Z)/20:1(13Z)/0:0) + Erucic acid
TG(22:1(13Z)/22:0/16:0) + Water => Hydrogen Ion + DG(22:1(13Z)/22:0/0:0) + Palmitic acid
TG(22:1(13Z)/22:0/18:0) + Water => Hydrogen Ion + DG(22:1(13Z)/22:0/0:0) + Stearic acid
TG(22:1(13Z)/22:0/18:1(9Z)) + Water => Hydrogen Ion + DG(22:1(13Z)/22:0/0:0) + Oleic acid
TG(22:1(13Z)/22:0/18:1(11Z)) + Water => Hydrogen Ion + DG(22:1(13Z)/22:0/0:0) + cis-Vaccenic acid
TG(22:1(13Z)/22:0/18:2(9Z,12Z)) + Water => Hydrogen Ion + DG(22:1(13Z)/22:0/0:0) + Linoleic acid
TG(22:1(13Z)/22:0/18:3(6Z,9Z,12Z)) + Water => Hydrogen Ion + DG(22:1(13Z)/22:0/0:0) + γ-Linolenic acid
TG(22:1(13Z)/22:0/18:3(9Z,12Z,15Z)) + Water => Hydrogen Ion + DG(22:1(13Z)/22:0/0:0) + α-Linolenic acid
TG(22:1(13Z)/22:0/20:0) + Water => Hydrogen Ion + DG(22:1(13Z)/22:0/0:0) + Arachidic acid
TG(22:1(13Z)/22:0/20:1(11Z)) + Water => Hydrogen Ion + DG(22:1(13Z)/22:0/0:0) + 11Z-Eicosenoic acid
TG(22:1(13Z)/22:0/20:1(13Z)) + Water => Hydrogen Ion + DG(22:1(13Z)/22:0/0:0) + Paullinic acid
TG(22:1(13Z)/22:0/22:0) + Water => Hydrogen Ion + DG(22:1(13Z)/22:0/0:0) + Behenic acid
TG(22:1(13Z)/22:0/22:1(13Z)) + Water => Hydrogen Ion + DG(22:1(13Z)/22:0/0:0) + Erucic acid
TG(22:1(13Z)/22:1(13Z)/16:0) + Water => Hydrogen Ion + DG(22:1(13Z)/22:1(13Z)/0:0) + Palmitic acid
TG(22:1(13Z)/22:1(13Z)/18:0) + Water => Hydrogen Ion + DG(22:1(13Z)/22:1(13Z)/0:0) + Stearic acid
TG(22:1(13Z)/22:1(13Z)/18:1(9Z)) + Water => Hydrogen Ion + DG(22:1(13Z)/22:1(13Z)/0:0) + Oleic acid
TG(22:1(13Z)/22:1(13Z)/18:1(11Z)) + Water => Hydrogen Ion + DG(22:1(13Z)/22:1(13Z)/0:0) + cis-Vaccenic acid
TG(22:1(13Z)/22:1(13Z)/18:2(9Z,12Z)) + Water => Hydrogen Ion + DG(22:1(13Z)/22:1(13Z)/0:0) + Linoleic acid
TG(22:1(13Z)/22:1(13Z)/18:3(6Z,9Z,12Z)) + Water => Hydrogen Ion + DG(22:1(13Z)/22:1(13Z)/0:0) + γ-Linolenic acid
TG(22:1(13Z)/22:1(13Z)/18:3(9Z,12Z,15Z)) + Water => Hydrogen Ion + DG(22:1(13Z)/22:1(13Z)/0:0) + α-Linolenic acid
TG(22:1(13Z)/22:1(13Z)/20:0) + Water => Hydrogen Ion + DG(22:1(13Z)/22:1(13Z)/0:0) + Arachidic acid
TG(22:1(13Z)/22:1(13Z)/20:1(11Z)) + Water => Hydrogen Ion + DG(22:1(13Z)/22:1(13Z)/0:0) + 11Z-Eicosenoic acid
TG(22:1(13Z)/22:1(13Z)/20:1(13Z)) + Water => Hydrogen Ion + DG(22:1(13Z)/22:1(13Z)/0:0) + Paullinic acid
TG(22:1(13Z)/22:1(13Z)/22:0) + Water => Hydrogen Ion + DG(22:1(13Z)/22:1(13Z)/0:0) + Behenic acid
TG(22:1(13Z)/22:1(13Z)/22:1(13Z)) + Water => Hydrogen Ion + DG(22:1(13Z)/22:1(13Z)/0:0) + Erucic acid
TG(22:1(13Z)/18:1(9Z)/20:1(13Z)) + Water => Hydrogen Ion + DG(22:1(13Z)/18:1(9Z)/0:0) + Paullinic acid

Function:
Triacylglycerol lipase is an enzyme localized to the oil body (storage vacuole) membrane that catalyzes a reaction in the triacylglycerol degradation pathway whereby a triglyceride is converted into a 1,2-diglyceride.